ubiquinol-9 biosynthesis (prokaryotic) in Hyphomicrobium nitrativorans
Subsystem of Hyphomicrobium-nitrativorans (paromita98/RECONSTRUCTION-OF-GENOME-SCALE-METABOLIC-MODEL), a genome-scale metabolic model of Hyphomicrobium nitrativorans. It holds 12 reactions and 2 genes.

reaction | equation | compartment | EC | gene rule | PMID
rxn03391_c0: rxn03391 | S-Adenosyl-L-methionine + 2-Hexaprenyl-6-methoxy-1,4-benzoquinone => H+ + S-Adenosyl-homocysteine + 2-Hexaprenyl-3-methyl-6-methoxy-1,4-benzoquinone | cytosol | 2.1.1.201 | NC_022997_1_1574483_1573734 | -
rxn03395_c0: S-adenosyl-L-methionine:3-(all-trans-octaprenyl)benzene-1,2-diol 2-O-methyltransferase | S-Adenosyl-L-methionine + 2-Octaprenyl-6-hydroxyphenol <=> H+ + S-Adenosyl-homocysteine + 2-Octaprenyl-6-methoxyphenol | cytosol | 2.1.1.222 | NC_022997_1_684333_683617 | -
rxn05003_c0: S-adenosyl-L-methionine:2-nonaprenyl-3-methyl-5-hydroxy-6-methoxy-1,4-benzoquinone 3-O-methyltransferase | S-Adenosyl-L-methionine + 3-Demethylubiquinone-9 <=> S-Adenosyl-homocysteine + Ubiquinone-9 | cytosol | 2.1.1.64 | NC_022997_1_684333_683617 | -
rxn08353_c0: 5-demethylubiquinone-8 methyltransferase | S-Adenosyl-L-methionine + 2-Octaprenyl-3-methyl-5-hydroxy-6-methoxy-1,4-benzoquinol <=> H+ + S-Adenosyl-homocysteine + Ubiquinol-8 | cytosol | 2.1.1.64 | NC_022997_1_684333_683617 | -
rxn11946_c0: 3-demethylubiquinone-9 3-o-methyltransferase | S-Adenosyl-L-methionine + 2-Octaprenyl-3-methyl-5-hydroxy-6-methoxy-1,4-benzoquinone <=> H+ + S-Adenosyl-homocysteine + Ubiquinone-8 | cytosol | 2.1.1.64 | NC_022997_1_684333_683617 | -
rxn14029_c0: S-adenosyl-L-methionine:3-polyprenylcatechol 1-O-methyltransferase | S-Adenosyl-L-methionine + 3-Polyprenylcatechol <=> H+ + S-Adenosyl-homocysteine + 2-Polyprenyl-6-methoxyphenol | cytosol | 2.1.1.222 | NC_022997_1_684333_683617 | -
rxn15785_c0: R08781 | S-Adenosyl-L-methionine + 2-Polyprenyl-3-methyl-5-hydroxy-6-methoxy-1,4-benzoquinone <=> H+ + S-Adenosyl-homocysteine + Q | cytosol | 2.1.1.64 | NC_022997_1_684333_683617 | -
rxn03397_c0 | S-Adenosyl-L-methionine + 2-Octaprenyl-6-methoxy-1,4-benzoquinone => H+ + S-Adenosyl-homocysteine + 2-Octaprenyl-3-methyl-6-methoxy-1,4-benzoquinone | cytosol | 2.1.1.201 | NC_022997_1_1574483_1573734 | -
rxn03894_c0: rxn03894 | 4-Hydroxybenzoate + all-trans-Hexaprenyl diphosphate => H+ + PPi + 3-Hexaprenyl-4-hydroxybenzoate | cytosol | 2.5.1.39 | - | -
rxn05034_c0: solanesyl-diphosphate:4-hydroxybenzoate nonaprenyltransferase | 4-Hydroxybenzoate + Solanesyl diphosphate => H+ + PPi + Nonaprenyl-4-hydroxybenzoate | cytosol | 2.5.1.39 | - | -
rxn09039_c0: 2-Octaprenyl-6-methoxy-benzoquinol methylase | S-Adenosyl-L-methionine + 2-Octaprenyl-6-methoxy-1,4-benzoquinol => H+ + S-Adenosyl-homocysteine + 2-Octaprenyl3-methyl-6-methoxy- 1,4-benzoquinol | cytosol | 2.1.1.201 | NC_022997_1_1574483_1573734 | -
rxn15783_c0: R08774 | S-Adenosyl-L-methionine + 2-Polyprenyl-6-methoxy-1,4-benzoquinone => H+ + S-Adenosyl-homocysteine + 2-Polyprenyl-3-methyl-6-methoxy-1,4-benzoquinone | cytosol | 2.1.1.201 | NC_022997_1_1574483_1573734 | -

Genes: NC_022997_1_1574483_1573734, NC_022997_1_684333_683617